palmitate biosynthesis II (bacteria and plants) in Pseudomonas putida KT2440
Subsystem of RA10 (SystemsBioinformatics/pub-data), a genome-scale metabolic model of Pseudomonas putida KT2440. It holds 21 reactions and 7 genes.

1. 3-oxo-dodecanoyl-[acp] synthase;beta-ketododecanoyl-[acp] synthase;decanoyl-[acp]:malonyl-[acyl-carrier protein] C-acyltransferase (decarboxylating) (RXN-9531), EC 2.3.1.179, 2.3.1.41
   Decanoyl-ACP + Malonyl-acyl-carrierprotein- + H+ => 3-oxododecanoyl-acp + Acyl carrier protein + CO2  (system)
   Genes: PP_4175

2. (R)-3-hydroxydodecanoyl-[acp] reductase;(R)-3-hydroxydodecanoyl-[acyl-carrier-protein]:NADP+ oxidoreductase (RXN-9532), EC 2.3.1.86, 2.3.1.85, 1.1.1.100
   3-oxododecanoyl-acp + NADPH + H+ => NADP+ + D-3-Hydroxydodecanoyl-[acp]  (system)
   Genes: PP_2783

3. (R)-3-hydroxydodecanoyl-[acp] dehydratase;(R)3-hydroxydodecanoyl-[acp]-[acyl-carrier protein]hydro-lyase (trans-dodeca-2-enoyl-[acyl-carrier-protein]-forming);(3R)-3-hydroxydodecanoyl dehydratase;3-hydroxydodecanoyl-[acyl-carrier protein] dehydratase;(3R)-3-hydroxydodecanoyl-[acyl-carrier protein] dehydratase (RXN-9533), EC 2.3.1.86, 2.3.1.85, 4.2.1.59
   D-3-Hydroxydodecanoyl-[acp] => (2E)-Dodecenoyl-[acp] + H2O  (system)
   Genes: PP_1602

4. octanoyl-[acp]:malonyl-[acyl-carrier protein] C-acyltransferase (decarboxylating);beta-ketodecanoyl-[acp] synthase;3-oxodecanoyl-[acp] synthase (RXN-9527), EC 2.3.1.179, 2.3.1.41
   Malonyl-acyl-carrierprotein- + Octanoyl-ACP + H+ => 3-oxodecanoyl-acp + Acyl carrier protein + CO2  (system)
   Genes: PP_4175

5. (R)-3-hydroxydecanoyl-[acp] reductase;(R)-3-hydroxydecanoyl-[acyl-carrier-protein]:NADP+ oxidoreductase (RXN-9528), EC 2.3.1.86, 2.3.1.85, 1.1.1.100
   3-oxodecanoyl-acp + NADPH + H+ => (R)-3-Hydroxydecanoyl-[acyl-carrier protein] + NADP+  (system)
   Genes: PP_2783

6. (R)-3-hydroxydecanoyl-[acp] dehydratase;(3R)-3-hydroxydecanoyl-[acp] dehydratase;(3R)-3-hydroxydecanoyl-[acyl-carrier protein] dehydratase;3-hydroxydecanoyl-[acyl-carrier-protein] dehydratase;(R)3-hydroxydecenoyl-[acp]-[acyl-carrier protein]hydro-lyase (trans-Delta2-decenoyl-[acyl-carrier-protein]-forming);3-hydroxydecanoyl-[acp] dehydrase (RXN-9655), EC 2.3.1.86, 2.3.1.85, 4.2.1.59
   (R)-3-Hydroxydecanoyl-[acyl-carrier protein] => O-(S-2E-decenoylpantetheine-4'-phosphoryl)-L-serine residue + H2O  (system)
   Genes: PP_1602 or PP_4174

7. hexanoyl-[acp]:malonyl-[acyl-carrier protein] C-acyltransferase (decarboxylating);beta-ketooctanoyl-[acp] synthase;3-oxo-octanoyl-[acp] synthase (RXN-9523), EC 2.3.1.179, 2.3.1.41
   Hexanoyl-ACP + Malonyl-acyl-carrierprotein- + H+ => 3-oxooctanoyl-acp + Acyl carrier protein + CO2  (system)
   Genes: PP_4175

8. (R)-3-hydroxyoctanoyl-[acp] reductase;(R)-3-hydroxyoctanoyl-[acyl-carrier-protein]:NADP+ oxidoreductase (RXN-9524), EC 2.3.1.86, 2.3.1.85, 1.1.1.100
   3-oxooctanoyl-acp + NADPH + H+ => 3-Hydroxy-octanoyl-ACPs + NADP+  (system)
   Genes: PP_2783

9. 3-hydroxyoctanoyl-[acp] dehydratase;(R)3-hydroxyoctanoyl-[acp]-[acyl-carrier protein]hydro-lyase (trans-oct-2-enoyl-[acyl-carrier-protein]-forming);(3R)-3-hydroxyoctanoyl-[acyl-carrier protein] dehydratase;3-hydroxyoctanoyl-[acyl-carrier-protein] dehydratase;(R)-3-hydroxyoctanoyl-[acp]dehydratase (4.2.1.59-RXN), EC 2.3.1.86, 2.3.1.85, 4.2.1.59
   3-Hydroxy-octanoyl-ACPs => (2E)-Octenoyl-[acp] + H2O  (system)
   Genes: PP_1602

10. beta-ketomeristoyl-[acp] synthase;a dodecanoyl-[acp]:malonyl-[acyl-carrier protein] C-acyltransferase (decarboxylating);3-oxo-meristoyl-[acp] synthase (RXN-9535), EC 2.3.1.179, 2.3.1.41, 2.3.1.85, 2.3.1.86
   Dodecanoyl-ACP + Malonyl-acyl-carrierprotein- + H+ => 3-oxotetradecanoyl-acp + Acyl carrier protein + CO2  (system)
   Genes: PP_4175

11. (R)-3-hydroxymyristoyl-[acyl-carrier-protein]:NADP+ oxidoreductase;(R)-3-hydroxymyristoyl-[acp] reductase (RXN-9536), EC 2.3.1.86, 2.3.1.85, 1.1.1.100
   3-oxotetradecanoyl-acp + NADPH + H+ => NADP+ + HMA  (system)
   Genes: PP_2783

12. (R)-3-hydroxymyristoyl-[acp] dehydratase;3-hydroxymyristoyl-[acyl-carrier protein] dehydratase;(R)3-hydroxymyristoyl-[acp]-[acyl-carrier protein]hydro-lyase (trans-tetradeca-2-enoyl-[acyl-carrier-protein]-forming);(3R)-3-hydroxymyristoyl-[acyl-carrier protein] dehydratase (RXN-9537), EC 2.3.1.86, 2.3.1.85, 4.2.1.59
   HMA => (2E)-Tetradecenoyl-[acp] + H2O  (system)
   Genes: PP_1602

13. acetoacetyl-[acyl-carrier-protein]:NADPH+ oxidoreductase;acetoacyl-[acp] reductase;3-oxoacyl-[acyl-carrier-protein] reductase;acetoacetyl-[acyl-carrier protein] reductase;acetoacetyl-[acp] reductase (RXN-9514), EC 2.3.1.86, 2.3.1.85, 1.1.1.100
   Acetoacetyl-ACP + NADPH + H+ => Beta-3-hydroxybutyryl-ACPs + NADP+  (system)
   Genes: PP_0581 or PP_1914 or PP_2783

14. (R)-3-hydroxybutanoyl-[acp] dehydratase;3-hydroxyacyl-ACP dehydratase, mitochondrial;(R)-3-hydroxybutanoyl-[acyl-carrier protein] hydro-lyase;(3R)-3-hydroxybutanoyl-[acyl-carrier-protein] dehydrase;(3R)-3-hydroxybutanoyl-[acyl-carrier protein] dehydratase (4.2.1.58-RXN), EC 2.3.1.86, 2.3.1.85, 4.2.1.59
   Beta-3-hydroxybutyryl-ACPs => Crotonyl-ACPs + H2O  (system)
   Genes: PP_1602

15. crotonyl-[acp] reductase;crotonyl-[acyl-carrier-protein] reductase (NADH) (RXN-9657), EC 1.3.1.9
   Crotonyl-ACPs + NADH + H+ => Butyryl-ACP + NAD+  (system)
   Genes: PP_4635

16. butyryl-[acp]:malonyl-[acyl-carrier protein] C-acyltransferase (decarboxylating);beta-ketohexanoyl-[acp] synthase;3-oxo-hexanoyl-[acp] synthase;3-oxoacyl-[acyl-carrier-protein] synthase (RXN-9516), EC 2.3.1.179, 2.3.1.41
   Butyryl-ACP + Malonyl-acyl-carrierprotein- + H+ => 3-Oxohexanoyl-[acp] + Acyl carrier protein + CO2  (system)
   Genes: PP_4175

17. (R)-3-hydroxyhexanoyl-[acyl-carrier-protein]:NADP+ oxidoreductase;(R)-3-hydroxyhexanoyl-[acp] reductase (RXN-9518), EC 2.3.1.86, 2.3.1.85, 1.1.1.100
   3-Oxohexanoyl-[acp] + NADPH + H+ => NADP+ + D-3-Hydroxyhexanoyl-[acp]  (system)
   Genes: PP_2783

18. (3R)-3-hydroxyhexanoyl-[acyl-carrier protein] dehydratase;(R)-3-hydroxyhexanoyl-[acp] dehydratase;(R)3-hydroxyhexanoyl-[acp]-[acyl-carrier protein]hydro-lyase (trans-hex-2-enoyl-[acyl-carrier-protein]-forming) (RXN-9520), EC 2.3.1.86, 2.3.1.85, 4.2.1.59
   D-3-Hydroxyhexanoyl-[acp] => (2E)-Hexenoyl-[acp] + H2O  (system)
   Genes: PP_1602

19. beta-ketopalmityl-[acp] synthase;myristoyl-[acyl-carrier protein]:malonyl-[acyl-carrier protein] C-acyltransferase (decarboxylating);3-oxo-palmitoyl-[acp] synthase (RXN-9539), EC 2.3.1.179, 2.3.1.41
   Malonyl-acyl-carrierprotein- + Myristoyl-ACP + H+ => 3-oxohexadecanoyl-acp + Acyl carrier protein + CO2  (system)
   Genes: PP_4175

20. (R)-3-hydroxypalmitoyl-[acyl-carrier-protein]:NADP+ oxidoreductase;(R)-3-hydroxypalmitoyl-[acp] reductase (RXN-9540), EC 2.3.1.86, 2.3.1.85, 1.1.1.100
   3-oxohexadecanoyl-acp + NADPH + H+ => NADP+ + O-(S-3R-hydroxyhexadecanoylpantetheine-4'-phosphoryl)-L-serine residue  (system)
   Genes: PP_2783

21. (3R)-3-hydroxypalmitoyl-[acyl-carrier protein] dehydratase;3-hydroxypalmitoyl-[acp] dehydratase;3-hydroxypalmitoyl-ACP dehydratase;(R)-3-hydroxypalmitoyl-ACP dehydratase (4.2.1.61-RXN), EC 2.3.1.86, 2.3.1.85, 4.2.1.59
   O-(S-3R-hydroxyhexadecanoylpantetheine-4'-phosphoryl)-L-serine residue => (2E)-Hexadecenoyl-[acp] + H2O  (system)
   Genes: PP_1602
   Evidence: PMID 4881058